1262887.0 (lanl/friendlyNets): Alanine, aspartate and glutamate metabolism
Organism: Eubacterium sp. CAG:252
14 reactions and 24 genes.
The model file names no subsystems; reactions are grouped by the subsystem or pathway that their identifiers have in BiGG, VMH, KEGG or MetaCyc, so a group may be only a fragment of its pathway.

1. Carbon-dioxide:ammonia ligase (ADP-forming,carbamate-phosphorylating) (rxn00113_c0), EC 6.3.4.16, 6.3.4.16-
   H2O + 2 ATP + CO2 + NH3 → Carbamoylphosphate + 2 ADP + Phosphate + 3 H+  (cytosol)
   Genes: CDB68679.1

2. (S)-1-pyrroline-5-carboxylate:NAD+ oxidoreductase (rxn00503_c0), EC 1.5.1.12
   2 H2O + NAD + 1-Pyrroline-5-carboxylate → NADH + L-Glutamate + H+  (cytosol)

3. L-glutamine:D-fructose-6-phosphate isomerase (deaminating) (rxn00555_c0), EC 2.6.1.16
   L-Glutamine + D-fructose-6-phosphate ⇌ L-Glutamate + D-Glucosamine phosphate  (cytosol)
   Genes: CDB68008.1 or CDB67611.1 or CDB68375.1 or CDB68019.1

4. L-Glutamate:ammonia ligase (ADP-forming) (rxn00187_c0), EC 6.3.1.2
   ATP + NH3 + L-Glutamate → ADP + Phosphate + L-Glutamine + H+  (cytosol)
   Genes: CDB69074.1 or CDB69294.1

5. L-aspartate:L-glutamine amido-ligase (AMP-forming) (rxn00416_c0), EC 6.3.5.4
   L-Glutamine + H2O + ATP + L-Aspartate → L-Asparagine + PPi + AMP + L-Glutamate + 2 H+  (cytosol)
   Genes: CDB67308.1

6. L-Glutamate:NADP+ oxidoreductase (deaminating) (rxn00184_c0), EC 1.4.1.3, 1.4.1.4
   H2O + NADP + L-Glutamate ⇌ NADPH + NH3 + 2-Oxoglutarate + H+  (cytosol)
   Genes: CDB69102.1 or CDB68231.1 or CDB68905.1 or CDB68232.1

7. L-Aspartate:2-oxoglutarate aminotransferase (rxn00260_c0), EC 2.6.1.1
   2-Oxoglutarate + L-Aspartate ⇌ L-Glutamate + Oxaloacetate  (cytosol)
   Genes: CDB69109.1 or CDB69109.1 or CDB67422.1 or CDB69332.1 or CDB67458.1 or CDB68245.1

8. L-Glutamate:NADP+ oxidoreductase (transaminating) (rxn00085_c0), EC 1.4.1.13
   NADP + 2 L-Glutamate ⇌ NADPH + 2-Oxoglutarate + L-Glutamine + H+  (cytosol)
   Genes: CDB68232.1 and (CDB69102.1 or CDB68231.1)

9. L-Glutamine amidohydrolase (rxn00189_c0), EC 3.5.1.2, 3.5.1.38, 6.3.5.4
   H2O + L-Glutamine → NH3 + L-Glutamate  (cytosol)
   Genes: CDB67883.1 or CDB68044.1 or CDB67895.1

10. L-glutamine:D-fructose-6-phosphate isomerase (deaminating) (rxn15064_c0), EC 2.6.1.16
   6-O-phosphonato-beta-D-fructofuranose + L-Glutamine → L-Glutamate + D-Glucosamine phosphate  (cytosol)

11. L-Asparagine amidohydrolase (rxn00342_c0), EC 3.5.1.1, 3.5.1.38
   H2O + L-Asparagine → NH3 + L-Aspartate  (cytosol)
   Genes: CDB67594.1

12. L-Aspartic acid:oxygen oxidoreductase (deaminating) (rxn00262_c0), EC 1.4.3.16, 1.4.3.2
   O2 + H2O + L-Aspartate → NH3 + H2O2 + Oxaloacetate  (cytosol)
   Genes: CDB68158.1

13. L-Citrulline:L-aspartate ligase (AMP-forming) (rxn01434_c0), EC 6.3.4.5
   Citrulline + ATP + L-Aspartate → PPi + AMP + 2 H+ + L-Argininosuccinate  (cytosol)
   Genes: CDB69135.1

14. 2-(Nomega-L-arginino)succinate arginine-lyase (fumarate-forming) (rxn00802_c0), EC 4.3.2.1
   L-Argininosuccinate ⇌ L-Arginine + Fumarate  (cytosol)
   Genes: CDB68006.1

Genes: CDB68158.1, CDB67308.1, CDB68006.1, CDB68008.1, CDB67611.1, CDB68375.1, CDB68019.1, CDB69074.1, CDB69294.1, CDB68679.1, CDB67883.1, CDB68044.1, CDB67895.1, CDB69102.1, CDB68231.1, CDB68905.1, CDB68232.1, CDB69109.1, CDB67422.1, CDB69332.1, CDB67458.1, CDB68245.1, CDB69135.1, CDB67594.1